SRR9220383.asm1 (Gibbons-Lab/2021_microbiome_course_data): Sterol Biosynthesis
Organism: an organism or community that the file does not name
4 reactions and 1 gene.
The model file names no subsystems; reactions are grouped by the subsystem or pathway that their identifiers have in BiGG, VMH, KEGG or MetaCyc, so a group may be only a fragment of its pathway.

1. Hydroxymethylglutaryl CoA reductase, EC 1.1.1.34
   CoA + R Mevalonate + 2 NADP+ <=> 2 H+ + Hydroxymethylglutaryl CoA + 2 NADPH  (cytosol)

2. Mevalonate kinase  atp, EC 2.7.1.36
   ATP + R Mevalonate => R 5 Phosphomevalonate + ADP + H+  (cytosol)
   Genes: k141_4_34

3. Phosphomevalonate kinase, EC 2.7.4.2
   R 5 Phosphomevalonate + ATP => R 5 Diphosphomevalonate + ADP  (cytosol)

4. Diphosphomevalonate decarboxylase, EC 4.1.1.33
   R 5 Diphosphomevalonate + ATP => ADP + CO2 + Isopentenyl diphosphate + Phosphate  (cytosol)